One subsystem of iCTB278 (ssbio/c_trachomatis), a genome-scale metabolic model of an organism or community that the file does not name: 5 reactions and 5 genes.
The model file names no subsystems; reactions are grouped by the subsystem or pathway that their identifiers have in BiGG, VMH, KEGG or MetaCyc, so a group may be only a fragment of its pathway.

- NADP + UDP-MurNAc <-> NADPH + H+ + UDP-N-acetylglucosamine enolpyruvate in the cytosol. UDP-N-acetylmuramate:NADP+ oxidoreductase (EC 1.3.1.98, 1.1.1.158), encoded by CTL0203. Rhea 12250, 12251; KEGG R03192; MetaNetX MNXR105041, MNXR141983.
- Acetyl-CoA + D-Glucosamine1-phosphate -> CoA + H+ + N-Acetyl-D-glucosamine1-phosphate in the cytosol. Acetyl-CoA:D-glucosamine-1-phosphate N-acetyltransferase (EC 2.3.1.157), encoded by CTL0893. Rhea 13728; KEGG R05332; MetaNetX MNXR109490, MNXR138455.
- UTP + N-Acetyl-D-glucosamine1-phosphate -> PPi + UDP-N-acetylglucosamine in the cytosol. UTP:N-acetyl-alpha-D-glucosamine-1-phosphate uridylyltransferase (EC 2.7.7.23), encoded by CTL0084 or CTL0893. Rhea 13510, 13512; KEGG R00416; MetaNetX MNXR138899, MNXR106519.
- UDP-N-acetylglucosamine + Phosphoenolpyruvate -> Phosphate + UDP-N-acetylglucosamine enolpyruvate in the cytosol. Phosphoenolpyruvate:UDP-N-acetyl-D-glucosamine 1-carboxyvinyl-transferase (EC 2.5.1.7), encoded by CTL0715. Rhea 18684, 18682; KEGG R00660; MetaNetX MNXR105032.
- D-Glucosamine1-phosphate <-> D-Glucosamine phosphate in the cytosol. D-Glucosamine 1-phosphate 1,6-phosphomutase (EC 5.4.2.10), encoded by CTL0187. Rhea 23427; KEGG R02060; MetaNetX MNXR102526.

Subsystem: Amino sugar and nucleotide sugar metabolism